Bile acid metabolism in Helicobacter pylori GAM119Bi
Subsystem of AGORA2 Helicobacter pylori GAM119Bi, a genome-scale metabolic model of Helicobacter pylori GAM119Bi, version 2.01. It holds 3 reactions and 1 gene.
Reactions are grouped by the subsystem they have in other AGORA2 strains.

reaction | equation | compartment | EC | gene rule | PMID
DHOCEHL: 7alpha,12alpha-dihydroxy-3-oxochol-4-enoate hydro-lyase | 7alpha,12alpha-Dihydroxy-3-oxochol-4-enoate <=> H2O + 12alpha-Hydroxy-3-oxochola-4,6-dienoate | cytoplasm | - | WP_000955603.1 | -
GDCABSHepp: Glycodeoxycholate hydrolysis by bile salt hydrolase (EC 3.5.1.24), periplasmatic | Glycodeoxycholic Acid + H2O => deoxycholic acid + Glycine + H+ | periplasm | - | - | -
TDCABSHepp: Taurodeoxycholate hydrolysis by bile salt hydrolase (EC 3.5.1.24), periplasmatic | H2O + Taurodeoxycholic acid => deoxycholic acid + Taurine | periplasm | - | - | -